One subsystem of Model Exported from COBRA Toolbox (hongzhonglu/yeast_GEM_multi_omics_analysis), a genome-scale metabolic model of Saccharomyces cerevisiae S288C: 10 reactions and 6 genes.

1. thiamin diphosphatase
   2 H2O + TDP -> H+ + 2 phosphate + thiamine  (cytoplasm)
   Genes: PHO3
   Note: MetaNetX ID curated (PR #220)

2. thiamin phosphatase
   H2O + TMP -> phosphate + thiamine  (cytoplasm)
   Genes: PHO3

3. 4-amino-5-hydroxymethyl-2-methylpyrimidine synthetase
   5'-phosphoribosyl-5-aminoimidazole -> 4-amino-5-hydroxymethyl-2-methylpyrimidine + glycolaldehyde + H+ + phosphate  (cytoplasm)
   Genes: THI5
   Note: model.S(601,2491) curated (PR #222)

4. hydroxymethylpyrimidine kinase (ATP)
   4-amino-5-hydroxymethyl-2-methylpyrimidine + ATP -> 4-amino-2-methyl-5-phosphomethylpyrimidine + ADP + H+  (cytoplasm)
   Genes: THI20 or THI21 or THI22

5. phosphomethylpyrimidine kinase
   4-amino-2-methyl-5-phosphomethylpyrimidine + ATP -> 4-amino-2-methyl-5-diphosphomethylpyrimidine + ADP  (cytoplasm)
   Genes: THI20 or THI21 or THI22

6. thiamine-phosphate diphosphorylase
   4-amino-2-methyl-5-diphosphomethylpyrimidine + 4-methyl-5-(2-phosphonooxyethyl)thiazole + H+ -> diphosphate + TMP  (cytoplasm)
   Genes: THI6

7. thiamine-phosphate kinase
   ATP + TMP -> ADP + TDP  (cytoplasm)

8. thiaminase
   H2O + thiamine -> 4-amino-5-hydroxymethyl-2-methylpyrimidine + 5-(2-hydroxyethyl)-4-methylthiazole + H+  (cytoplasm)

9. thiazole phosphate synthesis (ribose 5-phosphate)
   H+ + L-cysteine + L-glycine + O-acetyl-L-homoserine + ribose-5-phosphate -> 4-methyl-5-(2-phosphonooxyethyl)thiazole + acetate + ammonium + CO2 + gamma-aminobutyrate + 3 H2O + pyruvate  (cytoplasm)

10. thiazole phosphate synthesis (xylulose 5-phosphate)
   D-xylulose 5-phosphate + H+ + L-cysteine + L-glycine + O-acetyl-L-homoserine -> 4-methyl-5-(2-phosphonooxyethyl)thiazole + acetate + ammonium + CO2 + gamma-aminobutyrate + 3 H2O + pyruvate  (cytoplasm)

Genes: THI20, THI21, THI22, PHO3, THI6, THI5

Subsystem: Thiamine metabolism